One subsystem of HOT1A3_RAST_annotation_gapfill_model_SEED_model (wosnat/HOT1A3-model), a genome-scale metabolic model of an organism or community that the file does not name: 5 reactions and 2 genes.
The model file names no subsystems; reactions are grouped by the subsystem or pathway that their identifiers have in BiGG, VMH, KEGG or MetaCyc, so a group may be only a fragment of its pathway.

- NAD + 3-Hydroxy-OPC8-CoA <=> NADH + H+ + 3-Oxo-OPC8-CoA in the cytosol_0. rxn07680 (EC 1.1.1.211, 1.1.1.35), encoded by ACZ81_RS09365.
- NAD + 3-Hydroxy-OPC4-CoA <=> NADH + H+ + 3-Oxo-OPC4-CoA in the cytosol_0. rxn07688 (EC 1.1.1.211, 1.1.1.35), encoded by ACZ81_RS09365.
- NAD + 3-Hydroxy-OPC6-CoA <=> NADH + H+ + 3-Oxo-OPC6-CoA in the cytosol_0. rxn07684 (EC 1.1.1.211, 1.1.1.35), encoded by ACZ81_RS09365.
- 13(S)-HPOT <=> H2O + 12,13(S)-EOT in the cytosol_0. 9Z 11E 15Z 13S hydroperoxyoctadeca 9 11 15 trienoate 12 13 hydro lyase 9Z 15Z 13S 12 13 epoxyoctadeca 9 11 15 trienoate forming (EC 4.2.1.92), encoded by ACZ81_RS08725.
- 9(S)-HPOT <=> H2O + 9,10-EOT in the cytosol_0. rxn07655 (EC 4.2.1.92), encoded by ACZ81_RS08725.

Subsystem: alpha-Linolenic acid metabolism